One subsystem of Lactobacillus plantarum strain SF2A35B (Tjmoutinho/Lactobacillus), a genome-scale metabolic model of Lactiplantibacillus plantarum: 7 reactions and 5 genes.
The model file names no subsystems; reactions are grouped by the subsystem or pathway that their identifiers have in BiGG, VMH, KEGG or MetaCyc, so a group may be only a fragment of its pathway.

1. UDP-N-acetylmuramoyl-L-alanyl-D-glutamate:L-lysine gamma-ligase (ADP-forming), EC 6.3.2.7
   ATP + L-Lysine + UDP-N-acetylmuramoyl-L-alanyl-D-glutamate <=> ADP + Phosphate + H+ + UDP-N-acetylmuramoyl-L-alanyl-D-glutamyl-L-lysine  (cytosol)
   Genes: 1590_._174_._peg_._2223

2. Undecaprenyl-diphosphate phosphohydrolase, EC 3.6.1.27
   H2O + Bactoprenyl diphosphate => Phosphate + 2 H+ + Undecaprenylphosphate  (cytosol)
   Genes: 1590_._174_._peg_._351

3. UDPMurAc(oyl-L-Ala-D-gamma-Glu-L-Lys-D-Ala-D-Ala):undecaprenyl-phosphate phospho-N-acetylmuramoyl-pentapeptide-transferase, EC 2.7.8.13
   Undecaprenylphosphate + UDPMurAc(oyl-L-Ala-D-gamma-Glu-L-Lys-D-Ala-D-Ala) <=> UMP + MurAc(oyl-L-Ala-D-gamma-Glu-L-Lys-D-Ala-D-Ala)-diphospho- undecaprenol  (cytosol)
   Genes: 1590_._174_._peg_._697

4. UDP-N-acetylmuramoyl-L-alanyl-gamma-D-glutamyl-meso-2,6-diaminopimeloyl-D-alanyl-D-alanine:undecaprenyl-phosphate phospho-N-acetylmuramoyl-pentapeptide-transferase, EC 2.7.8.13
   Undecaprenylphosphate + UDP-N-acetylmuramoyl-L-alanyl-D-glutamyl-6-carboxy-L-lysyl-D-alanyl- D-alanine <=> UMP + Undecaprenyl-diphospho-N-acetylmuramoyl-L-alanyl-D-glutamyl-meso-2-6-diaminopimeloyl-D-alanyl-D-alanine  (cytosol)
   Genes: 1590_._174_._peg_._697

5. UDP-N-acetyl-D-glucosamine:undecaprenyl-diphospho-N-acetylmuramoyl-L-alanyl-gamma-D-glutamyl-meso-2,6-diaminopimeloyl-D-alanyl-D-alanine 4-beta-N-acetylglucosaminlytransferase, EC 2.4.1.227
   UDP-N-acetylglucosamine + Undecaprenyl-diphospho-N-acetylmuramoyl-L-alanyl-D-glutamyl-meso-2-6-diaminopimeloyl-D-alanyl-D-alanine <=> UDP + Undecaprenyl-diphospho-N-acetylmuramoyl--N-acetylglucosamine-L-ala-D-glu-meso-2-6-diaminopimeloyl-D-ala-D-ala  (cytosol)
   Genes: 1590_._174_._peg_._700

6. UDP-N-acetyl-D-glucosamine:N-acetyl-alpha-D-muramyl(oyl-L-Ala-gamma-D-Glu-L-Lys-D-Ala-D-Ala)-diphosphoundecaprenol 4-beta-N-acetylglucosaminlytransferase, EC 2.4.1.227
   UDP-N-acetylglucosamine + MurAc(oyl-L-Ala-D-gamma-Glu-L-Lys-D-Ala-D-Ala)-diphospho- undecaprenol <=> UDP + Undecaprenyl-diphospho-N-acetylmuramoyl-(N-acetylglucosamine)-L-alanyl-gamma-D-glutamyl-L-lysyl-D-alanyl-D-alanine  (cytosol)
   Genes: 1590_._174_._peg_._700

7. Undecaprenyl-diphospho-N-acetylmuramoyl-(N-acetylglucosamine)-L-alanyl-gamma-D-glutamyl-L-lysyl-D-alanyl-D-alanine:ammonia ligase (ADP-forming), EC 6.3.5.-
   ATP + NH3 + Undecaprenyl-diphospho-N-acetylmuramoyl-(N-acetylglucosamine)-L-alanyl-gamma-D-glutamyl-L-lysyl-D-alanyl-D-alanine => ADP + Phosphate + H+ + Undecaprenyl-diphospho-N-acetylmuramoyl-(N-acetylglucosamine)-L-alanyl-D-isoglutaminyl-L-lysyl-D-alanyl-D-alanine  (cytosol)
   Genes: 1590_._174_._peg_._2233

Subsystem: Peptidoglycan biosynthesis